2,4-dinitrotoluene degradation in Isoalcanivorax pacificus
Subsystem of Alcanivorax-pacificus (paromita98/RECONSTRUCTION-OF-GENOME-SCALE-METABOLIC-MODEL), a genome-scale metabolic model of Isoalcanivorax pacificus. It holds 3 reactions and 3 genes.

1. 2-Methyl-3-oxopropanoate:NAD+ oxidoreductase (CoA-propanoylating), EC 1.2.1.27
   NAD + CoA + 3-Oxo-2-methylpropanoate => CO2 + NADH + Propionyl-CoA  (cytosol)
   Genes: NZ_CP004387_1_1556265_1557752 or NZ_CP004387_1_2840648_2839215 or NZ_CP004387_1_773321_771885

2. 3-Oxopropanoate:NAD+ oxidoreductase (decarboxylating, CoA-acetylating), EC 1.2.1.27
   H2O + NAD + CoA + 3-Oxo-2-methylpropanoate => H+ + NADH + H2CO3 + Propionyl-CoA  (cytosol)
   Genes: NZ_CP004387_1_1556265_1557752 or NZ_CP004387_1_2840648_2839215 or NZ_CP004387_1_773321_771885

3. (S)-Methylmalonate semialdehyde:NAD+ oxidoreductase (CoA-propanoylating), EC 1.2.1.27
   NAD + CoA + (2S)-2-methyl-3-oxopropanoate => CO2 + NADH + Propionyl-CoA  (cytosol)
   Genes: NZ_CP004387_1_1556265_1557752 or NZ_CP004387_1_2840648_2839215 or NZ_CP004387_1_773321_771885

Genes: NZ_CP004387_1_1556265_1557752, NZ_CP004387_1_2840648_2839215, NZ_CP004387_1_773321_771885